AGORA2 Helicobacter pylori 51: Purine catabolism
Organism: Helicobacter pylori 51
10 reactions and 13 genes.
Reactions are grouped by the subsystem they have in other AGORA2 strains.

reaction | equation | compartment | EC | gene rule | PMID
5HISAH: 5-Hydroxyisourate amidohydrolase | 5-Hydroxyisourate + Water <-> 5-Hydroxy-2-oxo-4-ureido-2,5-dihydro-1H-imidazole-5-carboxylate + proton | cytoplasm | - | KHP_RS03845 or WP_000924943.1 or KHP_RS01415 or WP_000406702.1 | -
PNSDOPRT: Purine nucleoside:orthophosphate ribosyltransferase | Nebularine + hydrogenphosphate <-> Purine + alpha-D-Ribose 1-phosphate | cytoplasm | - | WP_000187754.1 or WP_014537411.1 or WP_000725392.1 | -
PUNP3: Purine-Nucleoside Phosphorylase (Guanosine) | Guanosine + hydrogenphosphate <-> Guanine + alpha-D-Ribose 1-phosphate | cytoplasm | 2.4.2.1, 2.4.2.15 | KHP_RS05710 or WP_000187754.1 or WP_014537411.1 or WP_000725392.1 or WP_000404026.1 | -
PUNP4: Purine-Nucleoside Phosphorylase (Deoxyguanosine) | Deoxyguanosine + hydrogenphosphate <-> 2-Deoxy-D-ribose 1-phosphate + Guanine | cytoplasm | 2.4.2.1, 2.4.2.4 | KHP_RS05710 or WP_014537411.1 or WP_000187754.1 or WP_000725392.1 | -
PUNP2: Purine-Nucleoside Phosphorylase (Deoxyadenosine) | 2-deoxyadenosine + hydrogenphosphate <-> 2-Deoxy-D-ribose 1-phosphate + Adenine | cytoplasm | 2.4.2.1 | KHP_RS05710 or WP_014537411.1 or WP_000187754.1 or WP_000725392.1 | -
PUNP6: Purine-Nucleoside Phosphorylase (Deoxyinosine) | Deoxyinosine + hydrogenphosphate <-> 2-Deoxy-D-ribose 1-phosphate + Hypoxanthine | cytoplasm | 2.4.2.1, 2.4.2.4 | KHP_RS05710 or WP_000725392.1 or WP_000187754.1 or WP_014537411.1 | -
PUNP5: Purine-Nucleoside Phosphorylase (Inosine) | Inosine + hydrogenphosphate <-> Hypoxanthine + alpha-D-Ribose 1-phosphate | cytoplasm | 2.4.2.1, 2.4.2.15 | KHP_RS05710 or WP_014537411.1 or WP_000187754.1 or WP_000725392.1 or WP_000404026.1 | -
UICH: 5-Ureido-4-imidazole carboxylate hydrolase | 5-Ureido-4-imidazole carboxylate + Water + 2 proton <-> 4-Amino-5-imidazolecarboxylic acid + Carbon dioxide + Ammonium | cytoplasm | - | KHP_RS06555 or KHP_RS00335 or WP_000827240.1 | -
URDGLYAH: Ureidoglycine aminohydrolase | Water + Ureidoglycine <-> Ammonium + (-)-Ureidoglycolate | cytoplasm | 3.5.3.26 | KHP_RS00335 or WP_000827240.1 or KHP_RS06555 | -
XPPTr: Xanthine phosphoribosyltransferase, reversible | Diphosphate + Xanthosine 5-phosphate <-> 5-Phospho-alpha-D-ribose 1-diphosphate + Xanthine | cytoplasm | 2.4.2.22, 2.4.2.8 | KHP_RS03100 | -

Genes: KHP_RS03845, WP_000924943.1, KHP_RS01415, WP_000406702.1, WP_000187754.1, WP_014537411.1, WP_000725392.1, KHP_RS05710, WP_000404026.1, KHP_RS06555, KHP_RS00335, WP_000827240.1, KHP_RS03100